# De Novo Triacylglycerol Biosynthesis TG(a-25:0/10:0/i-15:0) (SMP0038755, PW039659)

Organism: Homo sapiens
Category: Metabolite Pathway / Metabolic

## Summary
A triglyceride (TG, triacylglycerol, TAG, or triacylglyceride) is an ester derived from glycerol and three fatty acids. Triglycerides are the main constituents of body fat in humans and other animals, as well as vegetable fat. They are also present in the blood to enable the bidirectional transference of adipose fat and blood glucose from the liver, and are a major component of human skin oils. (Wikipedia) De novo biosynthesis of triglycerides is also known as the phosphatidic acid pathway, and it is mainly associated with the liver and adipose tissue. All membrane-localized enzymes are coloured dark green in the image. First, dihydroxyacetone phosphate (or glycerone phosphate) from glycolysis is used by the cytosolic enzyme glycerol-3-phosphate dehydrogenase [NAD(+)] to synthesize sn-glycerol 3-phosphate. Second, the mitochondrial outer membrane enzyme glycerol-3-phosphate acyltransferase esterifies an acyl-group to the sn-1 position of sn-glycerol 3-phosphate to form 1-acyl-sn-glycerol 3-phosphate (lysophosphatidic acid or LPA). The next three steps are localized to the endoplasmic reticulum membrane. The enzyme 1-acyl-sn-glycerol-3-phosphate acyltransferase converts LPA into phosphatidic acid (1,2-diacyl-sn-glycerol 3-phosphate) by esterifying an acyl-group to the sn-2 position of the glycerol backbone. Next, magnesium-dependent phosphatidate phosphatase catalyzes the conversion of phosphatidic acid into diacylglycerol. Last, the enzyme diacylglycerol O-acyltransferase synthesizes triacylglycerol from diacylglycerol and a fatty acyl-CoA.

## Steps
1. NADH + Dihydroxyacetone phosphate + Hydrogen Ion => NAD + Glycerol 3-phosphate; catalysed by Glycerol-3-phosphate dehydrogenase [NAD(+)], cytoplasmic (GPD1)
2. Anteisopentacosanoyl-CoA + Glycerol 3-phosphate => Coenzyme A + LPA(a-25:0/0:0); catalysed by Glycerol-3-phosphate acyltransferase 1, mitochondrial (GPAM)
3. LPA(a-25:0/0:0) + Decanoyl-CoA => Coenzyme A + PA(a-25:0/10:0); catalysed by 1-acyl-sn-glycerol-3-phosphate acyltransferase alpha (AGPAT1)
4. Water + PA(a-25:0/10:0) => DG(a-25:0/10:0/0:0) + Phosphate; catalysed by Phosphatidate phosphatase LPIN1 (LPIN1)
5. DG(a-25:0/10:0/0:0) + Isopentadecanoyl-CoA => Coenzyme A + TG(a-25:0/10:0/i-15:0); catalysed by Diacylglycerol O-acyltransferase 1 (DGAT1)

## Linked pathways
Glycolysis via Dihydroxyacetone phosphate

## Proteins
Glycerol-3-phosphate acyltransferase 1, mitochondrial (GPAM, Q9HCL2); Glycerol-3-phosphate dehydrogenase [NAD(+)], cytoplasmic (GPD1, P21695); 1-acyl-sn-glycerol-3-phosphate acyltransferase alpha (AGPAT1, Q99943); Diacylglycerol O-acyltransferase 1 (DGAT1, O75907); Phosphatidate phosphatase LPIN1 (LPIN1, Q14693)

## Metabolites
Anteisopentacosanoyl-CoA; Coenzyme A; DG(a-25:0/10:0/0:0); Decanoyl-CoA; Dihydroxyacetone phosphate; Glycerol 3-phosphate; Hydrogen Ion; Isopentadecanoyl-CoA; LPA(a-25:0/0:0); NAD; NADH; PA(a-25:0/10:0); Phosphate; TG(a-25:0/10:0/i-15:0); Water

## References
PMID 18238778, PMID 21873652, PMID 16214399, PMID 8944226, PMID 24549054, PMID 7772607, PMID 14702039, PMID 17974005